No description (dengxiao01/model_contorl): Glycolysis / Gluconeogenesis
Organism: Caulobacter vibrioides CB15
5 reactions and 5 genes.
The model file names no subsystems; reactions are grouped by the subsystem or pathway that their identifiers have in BiGG, VMH, KEGG or MetaCyc, so a group may be only a fragment of its pathway.

1. mnxr146574, EC 5.3.1.1
   D-glyceraldehyde 3-phosphate <=> dihydroxyacetone phosphate  (generic compartment 1)
   Genes: tpiA;CC_1893

2. mnxr147046, EC 3.1.3.11
   beta-D-fructose 1,6-bisphosphate + H2O <=> beta-D-fructose 6-phosphate + phosphate  (generic compartment 1)
   Genes: fbp;CC_1385

3. mnxr191159, EC 2.7.2.10, 2.7.2.3
   (2R)-3-phospho-glyceroyl phosphate + ADP <=> ATP + (2R)-3-phosphoglycerate  (generic compartment 1)
   Genes: pgk;CC_3249

4. mnxr191953, EC 2.7.1.1, 2.7.1.2, 2.7.1.4, 2.7.1.55, 2.7.1.59, 2.7.1.60
   D-glucose 6-phosphate + H(+) + ADP <=> D-glucose + ATP  (generic compartment 1)
   Genes: glk;CC_2054

5. mnxr97932, EC 4.2.1.11
   (2R)-2-phosphoglycerate <=> phosphoenolpyruvate + H2O  (generic compartment 1)
   Genes: eno;CC_1724